SRR9222363.asm1 (Gibbons-Lab/2021_microbiome_course_data): Glutamate metabolism
Organism: an organism or community that the file does not name
9 reactions and 15 genes.
The model file names no subsystems; reactions are grouped by the subsystem or pathway that their identifiers have in BiGG, VMH, KEGG or MetaCyc, so a group may be only a fragment of its pathway.

1. Glutaminase, EC 1.4.1.13, 1.4.7.1, 3.5.1.2, 3.5.1.38, 4.3.3.6, 6.3.4.2, 6.3.5.2, 6.3.5.4, 6.3.5.5
   L-Glutamine + H2O -> L-Glutamate + Ammonium  (periplasm)
   Genes: k141_49_34
   Rhea 15889, 15890; KEGG R00256; MetaNetX MNXR100030

2. UDP N acetylglucosamine diphosphorylase, EC 2.7.7.23
   N-Acetyl-D-glucosamine 1-phosphate + H+ + UTP <-> Diphosphate + UDP-N-acetyl-D-galactosamine  (cytosol)
   MetaNetX MNXR105047

3. Glutamine synthetase, EC 6.3.1.2
   ATP + L-Glutamate + Ammonium -> ADP + L-Glutamine + H+ + Phosphate  (cytosol)
   Genes: k141_4_117
   Rhea 16169, 16170; KEGG R00253; MetaNetX MNXR100024

4. Glutaminase, EC 1.4.1.13, 1.4.7.1, 3.5.1.2, 3.5.1.38, 4.3.3.6, 6.3.4.2, 6.3.5.2, 6.3.5.4, 6.3.5.5
   L-Glutamine + H2O -> L-Glutamate + Ammonium  (cytosol)
   Genes: k141_56_74 or k141_81_61 or k141_84_85 or k141_84_86 or k141_8_221 or k141_93_14
   Rhea 15889, 15890; KEGG R00256; MetaNetX MNXR100030

5. Glutamate Decarboxylase, EC 4.1.1.15
   L-Glutamate + H+ -> 4-Aminobutanoate + CO2  (cytosol)
   Genes: k141_173_40 or k141_8_222
   Rhea 17785, 17786; KEGG R00261; MetaNetX MNXR95942

6. Glutamate dehydrogenase  NAD, EC 1.4.1.2, 1.4.1.3, 1.4.1.4
   L-Glutamate + H2O + NAD+ <-> 2-Oxoglutarate + H+ + NADH + Ammonium  (cytosol)
   Genes: k141_4_90
   Rhea 15133, 15134; KEGG R00243; MetaNetX MNXR100085

7. Glutamate dehydrogenase (NADP), EC 1.4.1.13, 1.4.1.3, 1.4.1.4
   L-Glutamate + H2O + NADP+ <-> 2-Oxoglutarate + H+ + NADPH + Ammonium  (cytosol)
   Genes: k141_4_90 or k141_4_96 or (k141_84_80 and k141_93_14)
   Rhea 11612, 11613; KEGG R00248; MetaNetX MNXR100086

8. Glutamate synthase  NADH2, EC 1.4.1.14
   2-Oxoglutarate + L-Glutamine + H+ + NADH -> 2 L-Glutamate + NAD+  (cytosol)
   Genes: k141_4_128 or k141_84_80 or k141_93_14 or (k141_84_79 and k141_84_80)
   Rhea 13753, 13754; KEGG R00093; MetaNetX MNXR100289

9. Glutamate synthase (NADPH), EC 1.4.1.13
   2-Oxoglutarate + L-Glutamine + H+ + NADPH -> 2 L-Glutamate + NADP+  (cytosol)
   Genes: k141_4_128 or k141_84_80 or k141_93_14 or (k141_84_79 and k141_84_80) or (k141_84_80 and k141_93_14)
   Rhea 15501, 15502; KEGG R00114; MetaNetX MNXR100291

Genes: k141_4_117, k141_173_40, k141_8_222, k141_4_90, k141_4_96, k141_84_80, k141_93_14, k141_56_74, k141_81_61, k141_84_85, k141_84_86, k141_8_221, k141_49_34, k141_4_128, k141_84_79